One subsystem of Model Exported from COBRA Toolbox (emilpaulitz/PCM), a genome-scale metabolic model of an organism or community that the file does not name: 13 reactions and 32 genes.

reaction | equation | compartment | EC | gene rule | PMID
2-phospho-D-glycerate hydro-lyase (phosphoenolpyruvate-forming) | 2-Phosphoglycerate <-> H2O, water + Phosphoenolpyruvate | chloroplast | 4.2.1.11 | ATTanz_1_1G65910 | -
acetaldehyde:NAD+ oxidoreductase | H2O, water + NAD+ + Acetaldehyde -> NADH + Acetate + 2 H+, proton | chloroplast | 1.2.1.3, 1.2.1.5 | At4g34240 | -
pyruvate:pyruvate acetaldehydetransferase (decarboxylating); | 2 Pyruvate + H+, proton -> CO2, carbon dioxide + 2-Acetolactate | chloroplast | 2.2.1.6 | ATTanz_1_3G44440 | -
ATP:D-fructose-6-phosphate 1-phosphotransferase | Adenosine 5-triphosphate + H+, proton + D-Fructose 6-phosphate -> Adenosine 5-diphosphate + Fructose 1,6-bisphosphate | chloroplast | 2.7.1.11 | ATTanz_1_2G22440 or ATTanz_1_5G61120 | -
Pyr kinase | Adenosine 5-diphosphate + Phosphoenolpyruvate + H+, proton -> Adenosine 5-triphosphate + Pyruvate | chloroplast | 2.7.1.40 | (ATTanz_1_1G38840 and ATTanz_1_3G32170) or (ATTanz_1_3G32170 and ATTanz_1_5G52670) | -
ATP:pyruvate,water phosphotransferase | H2O, water + Adenosine 5-triphosphate + Pyruvate -> Orthophosphate + Adenosine 5-monophosphate + Phosphoenolpyruvate + 2 H+, proton | chloroplast | 2.7.9.2 | GRMZM2G412611_T01.CDS | -
alpha-D-Glucose 1-phosphate 1,6-phosphomutase | 2 H+, proton + Glucose 1-phosphate <-> alpha-D-Glucose 6-phosphate | chloroplast | 5.4.2.2 | ATTanz_1_5G51580 | -
acetaldehyde:NADP+ oxidoreductase | H2O, water + NADP+ + Acetaldehyde -> NADPH + Acetate + 2 H+, proton | chloroplast | 1.2.1.4, 1.2.1.5 | - | -
D-glyceraldehyde 3-phosphate:NADP+ oxidoreductase | H2O, water + NADP+ + Glyceraldehyde 3-phosphate -> NADPH + 2 H+, proton + 3-Phosphoglycerate | chloroplast | 1.2.1.9, 1.2.1.90 | - | -
D-phosphoglycerate 2,3-phosphomutase | 2-Phosphoglycerate <-> 3-Phosphoglycerate | chloroplast | 5.4.2.11, 5.4.2.12 | ATTanz_1_1G30420 or ATTanz_1_1G69650 | -
D-glyceraldehyde-3-phosphate aldose-ketose-isomerase | Glyceraldehyde 3-phosphate <-> Dihydroxyacetone phosphate | chloroplast | 5.3.1.1 | ATTanz_1_2G21350 | -
D-glucose 1-epimerase | alpha-D-Glucose <-> beta-D-Glucose | chloroplast | 5.1.3.3 | GRMZM2G047592_T01.CDS or GRMZM2G047592_T02.CDS or GRMZM2G047592_T03.CDS or GRMZM2G041356_T02.CDS or GRMZM5G898915_T05.CDS or GRMZM2G100452_T01.CDS or GRMZM2G125233_T02.CDS or GRMZM2G092621_T01.CDS or GRMZM2G041356_T01.CDS or GRMZM2G125233_T01.CDS or GRMZM5G898915_T01.CDS or GRMZM2G315401_T02.CDS or GRMZM5G898915_T02.CDS or GRMZM2G315401_T01.CDS or GRMZM2G056629_T01.CDS or GRMZM5G898915_T04.CDS or GRMZM2G056629_T02.CDS or GRMZM2G056629_T03.CDS or GRMZM5G898915_T03.CDS | -
rxn00544 | ThPP, Thiamine pyrophosphate + Acetaldehyde -> 2-(alpha-Hydroxyethyl)thiamine diphosphate | chloroplast | 4.1.1.1 | unknown gene | -

Genes: ATTanz_1_3G44440, ATTanz_1_1G65910, ATTanz_1_2G22440, ATTanz_1_5G61120, ATTanz_1_5G51580, ATTanz_1_2G21350, ATTanz_1_1G30420, ATTanz_1_1G69650, ATTanz_1_1G38840, ATTanz_1_3G32170, ATTanz_1_5G52670, At4g34240, GRMZM2G047592_T01.CDS, GRMZM2G047592_T02.CDS, GRMZM2G047592_T03.CDS, GRMZM2G041356_T02.CDS, GRMZM5G898915_T05.CDS, GRMZM2G100452_T01.CDS, GRMZM2G125233_T02.CDS, GRMZM2G092621_T01.CDS, GRMZM2G041356_T01.CDS, GRMZM2G125233_T01.CDS, GRMZM5G898915_T01.CDS, GRMZM2G315401_T02.CDS, GRMZM5G898915_T02.CDS, GRMZM2G315401_T01.CDS, GRMZM2G056629_T01.CDS, GRMZM5G898915_T04.CDS, GRMZM2G056629_T02.CDS, GRMZM2G056629_T03.CDS, GRMZM5G898915_T03.CDS, GRMZM2G412611_T01.CDS

Subsystem: Glycolysis / Gluconeogenesis